Pantothenate and coa biosynthesis in Saccharomyces cerevisiae S288C
Subsystem of The Consensus Genome-Scale Metabolic Model of Yeast (tkn-tub/bioelectrodynamics), a genome-scale metabolic model of Saccharomyces cerevisiae S288C. It holds 11 reactions and 11 genes.

1. 2-dehydropantoate 2-reductase (r_0019), EC 1.1.1.169
   2-dehydropantoate + H+ + NADPH → (R)-pantoate + NADP(+)  (cytoplasm)
   Genes: PAN5

2. pantothenate synthase (r_0843), EC 6.3.2.1
   (R)-pantoate + ATP + beta-alanine → (R)-pantothenate + AMP + diphosphate + H+  (cytoplasm)
   Genes: PAN6

3. pantothenate kinase (r_0842), EC 2.7.1.33
   (R)-pantothenate + ATP → (R)-4'-phosphopantothenic acid + ADP + H+  (cytoplasm)
   Genes: CAB1

4. phosphopantothenate-cysteine ligase (r_0905), EC 6.3.2.5
   (R)-4'-phosphopantothenic acid + CTP + L-cysteine → CMP + diphosphate + H+ + N-[(R)-4-phosphonopantothenoyl]-L-cysteine  (cytoplasm)
   Genes: CAB2

5. phosphopantothenoylcysteine decarboxylase (r_0906), EC 4.1.1.36
   H+ + N-[(R)-4-phosphonopantothenoyl]-L-cysteine → carbon dioxide + pantetheine 4'-phosphate  (cytoplasm)
   Genes: CAB3 and SIS2 and VHS3

6. pantetheine-phosphate adenylyltransferase (r_0841), EC 2.7.7.3
   ATP + H+ + pantetheine 4'-phosphate → 3'-dephospho-CoA + diphosphate  (cytoplasm)
   Genes: CAB4

7. dephospho-CoA kinase (r_1736)
   3'-dephospho-CoA + ATP → ADP + coenzyme A + H+  (cytoplasm)
   Genes: CAB5

8. 3-methyl-2-oxobutanoate hydroxymethyltransferase (r_0063), EC 2.1.2.11
   3-methyl-2-oxobutanoate + 5,10-methylenetetrahydrofolate + H2O → 2-dehydropantoate + THF  (mitochondrion)
   Genes: ECM31

9. acyl carrier protein synthase (r_0119), EC 2.7.8.7
   coenzyme A + H2O → adenosine 3',5'-bismonophosphate + 2 H+ + pantetheine 4'-phosphate  (mitochondrion)
   Genes: PPT2

10. panthetheine-phosphate adenylyltransferase (r_1997)
   ATP + H+ + pantetheine 4'-phosphate → 3'-dephospho-CoA + diphosphate  (mitochondrion)

11. dephospho-CoA kinase (r_0334), EC 2.7.1.24
   3'-dephospho-CoA + ATP → ADP + coenzyme A + H+  (mitochondrion)
   Genes: CAB5